Cardiolipin Biosynthesis CL(12:0/12:0/15:1(9Z)/25:1(9Z)) (SMP0005150, PW005948)

Organism: Saccharomyces cerevisiae
Category: Metabolite Pathway / Metabolic

Steps
1. Hydrogen Ion + Glycerone phosphate + NADPH => NADP + Glycerol 3-phosphate
2. (2E)-Hexadecenoyl-CoA + Glycerol 3-phosphate => Coenzyme A + 1-palmitoylglycerol 3-phosphate; catalyst: Glycerol-3-phosphate O-acyltransferase (GPT2, SCT1)
3. Palmityl-CoA + 1-palmitoylglycerol 3-phosphate => Coenzyme A + PA(12:0/12:0); catalyst: oleoyl-CoA: lysophosphatidate acyltransferase (LOA1, ALE1, TGL4, SLC1, TGL5)
4. Transport: PA(12:0/12:0) [Endoplasmic Reticulum] => PA(12:0/12:0) [Mitochondrial Outer Membrane]; transporter: ERMES COMPLEX (MMM1, MDM12, MDM10, MDM34)
5. Transport: PA(12:0/12:0) [Mitochondrial Outer Membrane] => PA(12:0/12:0) [Inner Membrane]; transporter: Ups1/Mdm35p heterodimer (UPS1, MDM35)
6. Cytidine triphosphate + Hydrogen Ion + PA(12:0/12:0) => CDP-DG(12:0/12:0) + Pyrophosphate; catalyst: Phosphatidate cytidylyltransferase (CDS1, TAM41); EC 2.7.7.41
7. CDP-DG(12:0/12:0) + Glycerol 3-phosphate => Cytidine monophosphate + PGP(12:0/12:0) + Hydrogen Ion; catalyst: CDP-diacylglycerol--glycerol-3-phosphate 3-phosphatidyltransferase (PGS1); EC 2.7.8.5
8. Water + PGP(12:0/12:0) => PG(12:0/12:0) + Phosphate; catalyst: Phosphatidylglycerophosphatase GEP4, mitochondrial (GEP4); EC 3.1.3.27
9. PG(12:0/12:0) + CDP-DG(15:1(9Z)/25:1(9Z)) => Cytidine monophosphate + CL(12:0/12:0/15:1(9Z)/25:1(9Z)) + Hydrogen Ion; catalyst: Cardiolipin synthase (CMP-forming) (CRD1); EC 2.7.8.41
10. CL(12:0/12:0/15:1(9Z)/25:1(9Z)) => CL(12:0/12:0/15:1(9Z)/25:1(9Z)) (the change is not specified)
11. CL(12:0/12:0/15:1(9Z)/25:1(9Z)) => 1-MLCL(0:0/16:0/16:0/16:0); catalyst: lipase Cldp1 (CENPK1137D_3078)
12. 1-MLCL(0:0/16:0/16:0/16:0) => 2-MLCL(16:0/16:0/16:0/0:0)
13. 2-MLCL(16:0/16:0/16:0/0:0) => 2-MLCL(16:0/16:0/16:0/0:0) (the change is not specified)
14. 2-MLCL(16:0/16:0/16:0/0:0) => CL(12:0/12:0/15:1(9Z)/25:1(9Z)); catalyst: transacylase Taz1p (CENPK1137D_1833)

Proteins
Glycerol-3-phosphate O-acyltransferase 2 (GPT2, P36148); Glycerol-3-phosphate O-acyltransferase 1 (SCT1, P32784); acyl-CoA:lyso-phospholipid acyltransferase (ALE1, Q08548); Probable 1-acyl-sn-glycerol-3-phosphate acyltransferase (SLC1, P33333); Lipase 4 (TGL4, P36165); Lysophosphatidic acid:oleoyl-CoA acyltransferase 1 (LOA1, Q06508); Lipase 5 (TGL5, Q12043); CDP-diacylglycerol--glycerol-3-phosphate 3-phosphatidyltransferase (PGS1, P25578); Phosphatidate cytidylyltransferase, mitochondrial (TAM41, P53230); Phosphatidylglycerophosphatase GEP4, mitochondrial (GEP4, P38812); Protein UPS1, mitochondrial (UPS1, Q05776); Mitochondrial distribution and morphology protein 34 (MDM34, P53083); Phosphatidate cytidylyltransferase (CDS1, P38221); Mitochondrial distribution and morphology protein 35 (MDM35, O60200); Maintenance of mitochondrial morphology protein 1 (MMM1, P41800); Mitochondrial distribution and morphology protein 10 (MDM10, P18409); Mitochondrial distribution and morphology protein 12 (MDM12, Q92328); Cardiolipin synthase (CMP-forming) (CRD1, Q07560); lipase Cldp1 (CENPK1137D_3078, N1P9W4); transacylase Taz1p (CENPK1137D_1833, N1NWI7)

Metabolites
(2E)-Hexadecenoyl-CoA; 1-MLCL(0:0/16:0/16:0/16:0); 1-palmitoylglycerol 3-phosphate; 2-MLCL(16:0/16:0/16:0/0:0); CDP-DG(12:0/12:0); CDP-DG(15:1(9Z)/25:1(9Z)); CL(12:0/12:0/15:1(9Z)/25:1(9Z)); Coenzyme A; Cytidine monophosphate; Cytidine triphosphate; Glycerol 3-phosphate; Glycerone phosphate; Hydrogen Ion; NADP; NADPH; PA(12:0/12:0); PG(12:0/12:0); PGP(12:0/12:0); Palmityl-CoA; Phosphate; Pyrophosphate; Water

Description
The biosynthesis of cardiolipin (CL) begins in the endoplasmic reticulum. Glycerone phosphate interacts with an NADPH resulting in the release of NADP and glycerol 3-phosphate. Glycerol 3-phosphate reacts with glycerol-3-phosphate O-acyltransferase resulting in the release of 1-acyl-sn-glycerol 3-phosphate (lysophosphatidic acid or LysoPA). The resulting compound reacts with an acyl-CoA via lysophosphatidate acyltransferase, resulting in the release of a phosphatidic acid (PA or 1,2-diacyl-sn-glycerol 3-phosphate). Phosphatidic acid is transported to the mitochondrial outer membrane. Once in, it gets transported into the mitochondrial inner membrane. The phosphatidic acid reacts with cytidine triphosphate through a phosphatidate cytidyltransferase resulting in the release of a CDP-diacylglycerol (CDP-DG). The resulting compound reacts with a glycerol 3-phosphate through a CDP-diacylglycerol-glycerol-3-phosphate 3-phosphatidyltransferase resulting in the release of cytidine monophosphate and phosphatidylglycerophosphate (PGP). PGP reacts with phosphatidylglycerophosphatase GEP4 resulting in the release of phosphatidylglycerol (PG). PG reacts with a CDP-DG through a cardiolipin synthase resulting in the release of CL and cytidine monophosphate. Cardiolipin remodelling begins with the removal of an acyl chain to form 1-monolysocardiolipin (1-MLCL) via the lipase Cld1p. This is followed by the enzyme Taz1p transferring an acyl chain from a phospholipid (e.g. phosphatidylcholine) to reform cardiolipin.

References
PMID 8196651, PMID 7961476, PMID 15210723, PMID 7476212, PMID 8789261, PMID 9169874, PMID 11544256, PMID 8196765, PMID 24374639, PMID 7608137, PMID 1332308, PMID 8972579, PMID 8203164